Pathway: Metabolic pathways - Scleropages formosus (Asian bonytongue) (part 3 of 13)
KEGG pathway sfm01100
Organism: Scleropages formosus (Asian bonytongue) (Eukaryotes > Animals > Fishes > other Teleostei)
Genes are placed on KEGG's reference pathway by orthology. The organism may not use every step.

Deoxyribonucleotide biosynthesis, ADP/GDP/CDP/UDP => dATP/dGTP/dCTP/dUTP (module M00053, complete in this genome):
6) dCDP <=> dCTP. ATP + dCDP <=> ADP + dCTP (R02326, EC 2.7.4.6). Catalysed by nucleoside-diphosphate kinase: nme7, nme4, nme6, 108932941, nme2a, nme3; adenylate/nucleoside-diphosphate kinase: ak9.
7) New starting compound: UDP <=> dUDP. dUDP + Thioredoxin disulfide + H2O <=> Thioredoxin + UDP (R02018, EC 1.17.4.1). Catalysed by ribonucleoside-diphosphate reductase subunit M1: rrm1; ribonucleoside-diphosphate reductase subunit M2: rrm2b, rrm2.
8) dUDP <=> dUTP. ATP + dUDP <=> ADP + dUTP (R02331, EC 2.7.4.6). Catalysed by nucleoside-diphosphate kinase: nme7, nme4, nme6, 108932941, nme2a, nme3; adenylate/nucleoside-diphosphate kinase: ak9.

Citrate cycle, first carbon oxidation, oxaloacetate => 2-oxoglutarate (module M00010, complete in this genome):
1) Oxaloacetate + Acetyl-CoA <=> Citrate. Citrate + CoA <=> Acetyl-CoA + H2O + Oxaloacetate (R00351, EC 2.3.3.1). Catalysed by citrate synthase: 108918473, cs (108939031).
2) Citrate <=> Isocitrate. Citrate <=> cis-Aconitate + H2O (R01325, EC 4.2.1.3). Catalysed by aconitate hydratase: aco1 (108938759), aco2 (108940157). Then: Isocitrate <=> cis-Aconitate + H2O (R01900, EC 4.2.1.3). Catalysed by aconitate hydratase: aco1, aco2. Alternatively: Citrate <=> Isocitrate (R01324, EC 4.2.1.3). Catalysed by aconitate hydratase: aco1, aco2.
3) Isocitrate <=> 2-Oxoglutarate. Isocitrate + NADP+ <=> Oxalosuccinate + NADPH + H+ (R01899, EC 1.1.1.42). Catalysed by isocitrate dehydrogenase: idh1 (108922320), 108931696, idh2 (108941166). Then: Oxalosuccinate <=> 2-Oxoglutarate + CO2 (R00268, EC 1.1.1.42). Catalysed by isocitrate dehydrogenase: idh1, 108931696, idh2. Alternatively: Isocitrate + NADP+ <=> 2-Oxoglutarate + CO2 + NADPH + H+ (R00267, EC 1.1.1.42). Catalysed by isocitrate dehydrogenase: idh1, 108931696, idh2. Alternatively: Isocitrate + NAD+ <=> 2-Oxoglutarate + CO2 + NADH + H+ (R00709, EC 1.1.1.41). Catalysed by isocitrate dehydrogenase (NAD+): 108932990.

Glucuronate pathway (uronate pathway) (module M00014, complete in this genome):
1) UDP-glucose <=> UDP-glucuronate. UDP-glucose + H2O + 2 NAD+ <=> UDP-glucuronate + 2 NADH + 2 H+ (R00286, EC 1.1.1.22). Catalysed by UDPglucose 6-dehydrogenase: 108922846, ugdh (108924336).
2) UDP-glucuronate <=> beta-D-Glucuronoside. UDP-glucuronate + ROH <=> UDP + beta-D-Glucuronoside (R01383, EC 2.4.1.17). Catalysed by glucuronosyltransferase: 108929011, 108929022, 108931793.
3) beta-D-Glucuronoside <=> D-Glucuronate. H2O + beta-D-Glucuronoside <=> D-Glucuronate + Alcohol (R01478, EC 3.2.1.31). Catalysed by beta-glucuronidase: gusb (108921595); klotho: kl (108936052).
4) D-Glucuronate <=> L-Gulonate. L-Gulonate + NADP+ <=> D-Glucuronate + NADPH + H+ (R01481, EC 1.1.1.2). Catalysed by alcohol dehydrogenase (NADP+): akr1a1b (108935416), akr1a1a (108938083).
5) L-Gulonate <=> 3-Dehydro-L-gulonate. L-Gulonate + NAD+ <=> 3-Dehydro-L-gulonate + NADH + H+ (R02640, EC 1.1.1.45). Catalysed by L-gulonate 3-dehydrogenase: cryl1 (108937705).
6) 3-Dehydro-L-gulonate <=> L-Xylulose. Reaction R01905. No gene is listed for this step.
7) L-Xylulose <=> Xylitol. Xylitol + NADP+ <=> L-Xylulose + NADPH + H+ (R01904, EC 1.1.1.10). Catalysed by L-xylulose reductase: dcxr (108940080).
8) Xylitol <=> D-Xylulose. Xylitol + NAD+ <=> D-Xylulose + NADH + H+ (R01896, EC 1.1.1.14). Catalysed by L-iditol 2-dehydrogenase: sord (108926697).
9) D-Xylulose <=> D-Xylulose 5-phosphate. ATP + D-Xylulose <=> ADP + D-Xylulose 5-phosphate (R01639, EC 2.7.1.17). Catalysed by xylulokinase: xylb (108927756).

Heparan sulfate degradation (module M00078, complete in this genome):
1) Heparan sulfate <=> (GlcA)2 (GlcN)1 (GlcNAc)1 (LIdoA)1 (S)4. Heparan sulfate + H2O <=> Heparan sulfate + G13034 (R07811, EC 3.2.1.166, 3.2.1.-). Catalysed by heparanase: hpse (108935179); heparanase 2: hpse2 (108942734).
2) (GlcA)2 (GlcN)1 (GlcNAc)1 (LIdoA)1 (S)4 <=> (GlcA)2 (GlcN)1 (GlcNAc)1 (LIdoA)1 (S)3. G13034 + H2O <=> G13035 + Sulfate (R07812, EC 3.1.6.13). Catalysed by iduronate 2-sulfatase: ids (108922862).
3) (GlcA)2 (GlcN)1 (GlcNAc)1 (LIdoA)1 (S)3 <=> (GlcA)2 (GlcN)1 (GlcNAc)1 (S)3. G13035 + H2O <=> G13036 + L-Iduronic acid (R07813, EC 3.2.1.76). Catalysed by L-iduronidase: idua (108938055).
4) (GlcA)2 (GlcN)1 (GlcNAc)1 (S)3 <=> (GlcA)2 (GlcN)1 (GlcNAc)1 (S)2. G13036 + H2O <=> G13037 + Sulfate (R07814, EC 3.10.1.1). Catalysed by N-sulfoglucosamine sulfohydrolase: sgsh (108930233).
5) (GlcA)2 (GlcN)1 (GlcNAc)1 (S)2 <=> (GlcA)2 (GlcNAc)2 (S)2. Acetyl-CoA + G13037 <=> CoA + G13038 (R07815, EC 2.3.1.78). Catalysed by heparan-alpha-glucosaminide N-acetyltransferase: hgsnat (108925690), 108932733.
6) (GlcA)2 (GlcNAc)2 (S)2 <=> (GlcA)2 (GlcNAc)1 (S)2. G13038 + H2O <=> G13039 + N-Acetyl-D-glucosamine (R07816, EC 3.2.1.50). Catalysed by alpha-N-acetylglucosaminidase: naglu (108928069).
7) (GlcA)2 (GlcNAc)1 (S)2 <=> (GlcA)2 (GlcNAc)1 (S)1. Reaction R07817. No gene is listed for this step.
8) (GlcA)2 (GlcNAc)1 (S)1 <=> (GlcA)1 (GlcNAc)1 (S)1. G13040 + H2O <=> G09660 + D-Glucuronate (R07818, EC 3.2.1.31). Catalysed by beta-glucuronidase: gusb.
9) (GlcA)1 (GlcNAc)1 (S)1 <=> (GlcA)1 (GlcNAc)1. G09660 + H2O <=> G02632 + Sulfate (R07819, EC 3.1.6.14). Catalysed by N-acetylglucosamine-6-sulfatase: gnsa (108920982), gnsb (108935811).

beta-Oxidation, peroxisome, VLCFA (module M00861, complete in this genome):
1) (6Z,9Z,12Z,15Z,18Z,21Z)-Tetracosahexaenoyl-CoA => (2E,6Z,9Z,12Z,15Z,18Z,21Z)-Tetracosaheptaenoyl-CoA. (6Z,9Z,12Z,15Z,18Z,21Z)-Tetracosahexaenoyl-CoA + Oxygen <=> (2E,6Z,9Z,12Z,15Z,18Z,21Z)-Tetracosaheptaenoyl-CoA + Hydrogen peroxide (R07934, EC 1.3.3.6). Catalysed by acyl-CoA oxidase: acox3, acox1.
2) (2E,6Z,9Z,12Z,15Z,18Z,21Z)-Tetracosaheptaenoyl-CoA => (3R,6Z,9Z,12Z,15Z,18Z,21Z)-3-Hydroxytetracosahexaenoyl-CoA. (3R,6Z,9Z,12Z,15Z,18Z,21Z)-3-Hydroxytetracosahexaenoyl-CoA <=> (2E,6Z,9Z,12Z,15Z,18Z,21Z)-Tetracosaheptaenoyl-CoA + H2O (R07935, EC 4.2.1.119). Catalysed by (3R)-3-hydroxyacyl-CoA dehydrogenase / 3a,7a,12a-trihydroxy-5b-cholest-24-enoyl-CoA hydratase / enoyl-CoA hydratase 2: hsd17b4 (108938133).
3) (3R,6Z,9Z,12Z,15Z,18Z,21Z)-3-Hydroxytetracosahexaenoyl-CoA => (6Z,9Z,12Z,15Z,18Z,21Z)-3-Oxotetracosahexaenoyl-CoA. (3R,6Z,9Z,12Z,15Z,18Z,21Z)-3-Hydroxytetracosahexaenoyl-CoA + NAD+ <=> (6Z,9Z,12Z,15Z,18Z,21Z)-3-Oxotetracosahexaenoyl-CoA + NADH + H+ (R07936, EC 1.1.1.-). Catalysed by (3R)-3-hydroxyacyl-CoA dehydrogenase / 3a,7a,12a-trihydroxy-5b-cholest-24-enoyl-CoA hydratase / enoyl-CoA hydratase 2: hsd17b4.
4) (6Z,9Z,12Z,15Z,18Z,21Z)-3-Oxotetracosahexaenoyl-CoA => (4Z,7Z,10Z,13Z,16Z,19Z)-Docosahexaenoyl-CoA. (4Z,7Z,10Z,13Z,16Z,19Z)-Docosahexaenoyl-CoA + Acetyl-CoA <=> CoA + (6Z,9Z,12Z,15Z,18Z,21Z)-3-Oxotetracosahexaenoyl-CoA (R07937, EC 2.3.1.16, 2.3.1.176). Catalysed by acetyl-CoA acyltransferase 1: acaa1; sterol carrier protein 2: scp2a (108935159).
5) New starting compound: (6Z,9Z,12Z,15Z,18Z)-Tetracosapentaenoyl-CoA => (2E,6Z,9Z,12Z,15Z,18Z)-Tetracosahexaenoyl-CoA. (6Z,9Z,12Z,15Z,18Z)-Tetracosapentaenoyl-CoA + Oxygen <=> (2E,6Z,9Z,12Z,15Z,18Z)-Tetracosahexaenoyl-CoA + Hydrogen peroxide (R07950, EC 1.3.3.6). Catalysed by acyl-CoA oxidase: acox3, acox1.
6) (2E,6Z,9Z,12Z,15Z,18Z)-Tetracosahexaenoyl-CoA => (3R,6Z,9Z,12Z,15Z,18Z)-3-Hydroxytetracosapentaenoyl-CoA. (3R,6Z,9Z,12Z,15Z,18Z)-3-Hydroxytetracosapentaenoyl-CoA <=> (2E,6Z,9Z,12Z,15Z,18Z)-Tetracosahexaenoyl-CoA + H2O (R07951, EC 4.2.1.119). Catalysed by (3R)-3-hydroxyacyl-CoA dehydrogenase / 3a,7a,12a-trihydroxy-5b-cholest-24-enoyl-CoA hydratase / enoyl-CoA hydratase 2: hsd17b4.
7) (3R,6Z,9Z,12Z,15Z,18Z)-3-Hydroxytetracosapentaenoyl-CoA => (6Z,9Z,12Z,15Z,18Z)-3-Oxotetracosapentaenoyl-CoA. (3R,6Z,9Z,12Z,15Z,18Z)-3-Hydroxytetracosapentaenoyl-CoA + NAD+ <=> (6Z,9Z,12Z,15Z,18Z)-3-Oxotetracosapentaenoyl-CoA + NADH + H+ (R07952, EC 1.1.1.-). Catalysed by (3R)-3-hydroxyacyl-CoA dehydrogenase / 3a,7a,12a-trihydroxy-5b-cholest-24-enoyl-CoA hydratase / enoyl-CoA hydratase 2: hsd17b4.
8) (6Z,9Z,12Z,15Z,18Z)-3-Oxotetracosapentaenoyl-CoA => (4Z,7Z,10Z,13Z,16Z)-Docosapentaenoyl-CoA. (4Z,7Z,10Z,13Z,16Z)-Docosapentaenoyl-CoA + Acetyl-CoA <=> CoA + (6Z,9Z,12Z,15Z,18Z)-3-Oxotetracosapentaenoyl-CoA (R07953, EC 2.3.1.16, 2.3.1.176). Catalysed by acetyl-CoA acyltransferase 1: acaa1; sterol carrier protein 2: scp2a.

NAD biosynthesis, tryptophan => quinolinate => NAD (module M00912, complete in this genome):
1) L-Tryptophan <=> L-Formylkynurenine. L-Tryptophan + Oxygen <=> L-Formylkynurenine (R00678, EC 1.13.11.11, 1.13.11.52). Catalysed by tryptophan 2,3-dioxygenase: 108924345, tdo2a (108930805); indoleamine 2,3-dioxygenase: 108922613, ido1 (108929475).
2) L-Formylkynurenine <=> L-Kynurenine. L-Formylkynurenine + H2O <=> Formate + L-Kynurenine (R01959, EC 3.5.1.9). Catalysed by arylformamidase: afmid (108930257).
3) L-Kynurenine <=> 3-Hydroxy-L-kynurenine. L-Kynurenine + Oxygen + NADPH + H+ <=> 3-Hydroxy-L-kynurenine + NADP+ + H2O (R01960, EC 1.14.13.9). Catalysed by kynurenine 3-monooxygenase: kmo (108925775).
4) 3-Hydroxy-L-kynurenine <=> 3-Hydroxyanthranilate. 3-Hydroxy-L-kynurenine + H2O <=> 3-Hydroxyanthranilate + L-Alanine (R02668, EC 3.7.1.3). Catalysed by kynureninase: kynu (108924297).
5) 3-Hydroxyanthranilate <=> 2-Amino-3-carboxymuconate semialdehyde. 3-Hydroxyanthranilate + Oxygen <=> 2-Amino-3-carboxymuconate semialdehyde (R02665, EC 1.13.11.6). Catalysed by 3-hydroxyanthranilate 3,4-dioxygenase: haao (108942619).
6) 2-Amino-3-carboxymuconate semialdehyde <=> Quinolinate. Quinolinate + H2O <=> 2-Amino-3-carboxymuconate semialdehyde (R04293). Non-enzymatic.
7) Quinolinate <=> Nicotinate D-ribonucleotide. Nicotinate D-ribonucleotide + Diphosphate + CO2 <=> Quinolinate + 5-Phospho-alpha-D-ribose 1-diphosphate (R03348, EC 2.4.2.19). Catalysed by nicotinate-nucleotide pyrophosphorylase (carboxylating): qprt (108933686).
8) Nicotinate D-ribonucleotide <=> Deamino-NAD+. ATP + Nicotinate D-ribonucleotide <=> Diphosphate + Deamino-NAD+ (R03005, EC 2.7.7.1, 2.7.7.18). Catalysed by nicotinamide mononucleotide adenylyltransferase: nmnat1 (108923252), nmnat2 (108935173).
9) Deamino-NAD+ <=> NAD+. ATP + Deamino-NAD+ + L-Glutamine + H2O <=> AMP + Diphosphate + NAD+ + L-Glutamate (R00257, EC 6.3.5.1). Catalysed by NAD+ synthase (glutamine-hydrolysing): nadsyn1 (108941237).

Ubiquinone biosynthesis, eukaryotes, 4-hydroxybenzoate + polyprenyl-PP => ubiquinone (module M00128, complete in this genome):
1) 4-Hydroxybenzoate + all-trans-Polyprenyl diphosphate <=> 4-Hydroxy-3-polyprenylbenzoate. all-trans-Polyprenyl diphosphate + 4-Hydroxybenzoate <=> 4-Hydroxy-3-polyprenylbenzoate + Diphosphate (R05000, EC 2.5.1.39). Catalysed by 4-hydroxybenzoate polyprenyltransferase: coq2 (108930964).
2) 4-Hydroxy-3-polyprenylbenzoate <=> 3,4-Dihydroxy-5-polyprenylbenzoate. 4-Hydroxy-3-polyprenylbenzoate + 2 Reduced [2Fe-2S] ferredoxin + Oxygen + 2 H+ <=> 3,4-Dihydroxy-5-polyprenylbenzoate + 2 Oxidized [2Fe-2S] ferredoxin + H2O (R08770, EC 1.14.15.45). Catalysed by 4-hydroxy-3-polyprenylbenzoate 5-hydroxylase / 2-methoxy-6-polyprenylphenol 4-hydroxylase: coq6 (108941514).
3) 3,4-Dihydroxy-5-polyprenylbenzoate <=> 3-Methoxy-4-hydroxy-5-polyprenylbenzoate. 3,4-Dihydroxy-5-polyprenylbenzoate + S-Adenosyl-L-methionine <=> 3-Methoxy-4-hydroxy-5-polyprenylbenzoate + S-Adenosyl-L-homocysteine (R08771, EC 2.1.1.114). Catalysed by polyprenyldihydroxybenzoate methyltransferase / 3-demethylubiquinol 3-O-methyltransferase: coq3 (108937244).
4) 3-Methoxy-4-hydroxy-5-polyprenylbenzoate <=> 2-Polyprenyl-6-methoxyphenol. 3-Methoxy-4-hydroxy-5-polyprenylbenzoate <=> 2-Polyprenyl-6-methoxyphenol + CO2 (R08772, EC 4.1.1.130). Catalysed by 4-hydroxy-3-methoxy-5-polyprenylbenzoate decarboxylase: coq4 (108920191).
5) 2-Polyprenyl-6-methoxyphenol <=> 2-Methoxy-6-all-trans-polyprenyl-1,4-benzoquinol. 2-Polyprenyl-6-methoxyphenol + 2 Reduced [2Fe-2S] ferredoxin + Oxygen + 2 H+ <=> 2-Methoxy-6-all-trans-polyprenyl-1,4-benzoquinol + 2 Oxidized [2Fe-2S] ferredoxin + H2O (R13426, EC 1.14.15.46). Catalysed by 4-hydroxy-3-polyprenylbenzoate 5-hydroxylase / 2-methoxy-6-polyprenylphenol 4-hydroxylase: coq6.
6) 2-Methoxy-6-all-trans-polyprenyl-1,4-benzoquinol <=> 5-Methoxy-2-methyl-3-(all-trans-polyprenyl)benzene-1,4-diol. S-Adenosyl-L-methionine + 2-Methoxy-6-all-trans-polyprenyl-1,4-benzoquinol <=> S-Adenosyl-L-homocysteine + 5-Methoxy-2-methyl-3-(all-trans-polyprenyl)benzene-1,4-diol (R09737, EC 2.1.1.201). Catalysed by 2-methoxy-6-polyprenyl-1,4-benzoquinol methylase: coq5 (108925671).
7) 5-Methoxy-2-methyl-3-(all-trans-polyprenyl)benzene-1,4-diol => 2-Polyprenyl-3-methyl-6-methoxy-1,4-benzoquinone. Reaction R13456. No gene is listed for this step.
8) 2-Polyprenyl-3-methyl-6-methoxy-1,4-benzoquinone <=> 2-Polyprenyl-3-methyl-5-hydroxy-6-methoxy-1,4-benzoquinone. 2-Polyprenyl-3-methyl-6-methoxy-1,4-benzoquinone + NADH + Oxygen <=> 2-Polyprenyl-3-methyl-5-hydroxy-6-methoxy-1,4-benzoquinone + NAD+ + H2O (R13408, EC 1.14.13.253). Catalysed by 3-demethoxyubiquinone 3-hydroxylase (NADH): coq7 (108926746).
9) 2-Polyprenyl-3-methyl-5-hydroxy-6-methoxy-1,4-benzoquinone <=> Ubiquinone. 2-Polyprenyl-3-methyl-5-hydroxy-6-methoxy-1,4-benzoquinone + S-Adenosyl-L-methionine <=> Ubiquinone + S-Adenosyl-L-homocysteine (R08781, EC 2.1.1.64). Catalysed by polyprenyldihydroxybenzoate methyltransferase / 3-demethylubiquinol 3-O-methyltransferase: coq3.

Tryptophan metabolism, tryptophan => kynurenine => 2-aminomuconate (module M00038, complete in this genome):
1) L-Tryptophan <=> L-Formylkynurenine. Reaction R00678 (108924345, tdo2a, 108922613, ido1), as in step 1 of module M00912.
2) L-Formylkynurenine <=> L-Kynurenine. Reaction R01959 (afmid), as in step 2 of module M00912.
3) L-Kynurenine <=> 3-Hydroxy-L-kynurenine. Reaction R01960 (kmo), as in step 3 of module M00912.
4) 3-Hydroxy-L-kynurenine <=> 3-Hydroxyanthranilate. Reaction R02668 (kynu), as in step 4 of module M00912.
5) 3-Hydroxyanthranilate <=> 2-Amino-3-carboxymuconate semialdehyde. Reaction R02665 (haao), as in step 5 of module M00912.
6) 2-Amino-3-carboxymuconate semialdehyde <=> 2-Aminomuconate semialdehyde. 2-Amino-3-carboxymuconate semialdehyde <=> 2-Aminomuconate semialdehyde + CO2 (R04323, EC 4.1.1.45). Catalysed by aminocarboxymuconate-semialdehyde decarboxylase: acmsd (108941956).
7) 2-Aminomuconate semialdehyde <=> 2-Aminomuconate. 2-Aminomuconate semialdehyde + NAD+ + H2O <=> 2-Aminomuconate + H+ + NADH (R03889, EC 1.2.1.32). Catalysed by aminomuconate-semialdehyde dehydrogenase: aldh8a1 (108920548).

C5 isoprenoid biosynthesis, mevalonate pathway (module M00095, complete in this genome):
1) Acetyl-CoA <=> Acetoacetyl-CoA. Reaction R00238 (acat2, acat1, acaa2, hadhb, acaa1), as in step 28 of module M00087.
2) Acetoacetyl-CoA + Acetyl-CoA <=> (S)-3-Hydroxy-3-methylglutaryl-CoA. (S)-3-Hydroxy-3-methylglutaryl-CoA + CoA <=> Acetyl-CoA + H2O + Acetoacetyl-CoA (R01978, EC 2.3.3.10). Catalysed by hydroxymethylglutaryl-CoA synthase: hmgcs1 (108929850).
3) (S)-3-Hydroxy-3-methylglutaryl-CoA <=> (R)-Mevalonate. (R)-Mevalonate + CoA + 2 NADP+ <=> (S)-3-Hydroxy-3-methylglutaryl-CoA + 2 NADPH + 2 H+ (R02082, EC 1.1.1.34). Catalysed by hydroxymethylglutaryl-CoA reductase (NADPH): hmgcra (108925108).
4) (R)-Mevalonate <=> (R)-5-Phosphomevalonate. ATP + (R)-Mevalonate <=> ADP + (R)-5-Phosphomevalonate (R02245, EC 2.7.1.36). Catalysed by mevalonate kinase: mvk (108932510).
5) (R)-5-Phosphomevalonate <=> (R)-5-Diphosphomevalonate. ATP + (R)-5-Phosphomevalonate <=> ADP + (R)-5-Diphosphomevalonate (R03245, EC 2.7.4.2). Catalysed by phosphomevalonate kinase: pmvk (108925256).
6) (R)-5-Diphosphomevalonate <=> Isopentenyl diphosphate. ATP + (R)-5-Diphosphomevalonate <=> ADP + Orthophosphate + Isopentenyl diphosphate + CO2 (R01121, EC 4.1.1.33). Catalysed by diphosphomevalonate decarboxylase: mvda (108940992).
7) Isopentenyl diphosphate <=> Dimethylallyl diphosphate (R01123, EC 5.3.3.2). Catalysed by isopentenyl-diphosphate Delta-isomerase: idi1 (108927665).

N-glycan biosynthesis, complex type (module M00075, complete in this genome):
1) (GlcNAc)3 (Man)5 (Asn)1 <=> (GlcNAc)3 (Man)3 (Asn)1. G00013 + 2 H2O <=> G00014 + 2 alpha-D-Mannose (R05984, EC 3.2.1.114). Catalysed by alpha-mannosidase II: man2a1 (108932015), man2a2 (108941123).
2) (GlcNAc)3 (Man)3 (Asn)1 <=> (GlcNAc)4 (Man)3 (Asn)1. UDP-N-acetyl-D-glucosamine + G00014 <=> UDP + G00015 (R05985, EC 2.4.1.143). Catalysed by alpha-1,6-mannosyl-glycoprotein beta-1,2-N-acetylglucosaminyltransferase: 108921073, mgat2 (108941417).
3) (GlcNAc)4 (Man)3 (Asn)1 <=> (GlcNAc)5 (Man)3 (Asn)1. UDP-N-acetyl-D-glucosamine + G00015 <=> UDP + G00019 (R05986, EC 2.4.1.144). Catalysed by beta-1,4-mannosyl-glycoprotein beta-1,4-N-acetylglucosaminyltransferase: mgat3 (108928829), 108930685.
4) From the product of step 2: (GlcNAc)4 (Man)3 (Asn)1 <=> (GlcNAc)5 (Man)3 (Asn)1. UDP-N-acetyl-D-glucosamine + G00015 <=> UDP + G00020 (R05987, EC 2.4.1.145). Catalysed by alpha-1,3-mannosylglycoprotein beta-1,4-N-acetylglucosaminyltransferase A/B: 108920445, mgat4b (108925410), 108930856, mgat4a (108933191).
5) (GlcNAc)5 (Man)3 (Asn)1 <=> (GlcNAc)6 (Man)3 (Asn)1. UDP-N-acetyl-D-glucosamine + G00020 <=> UDP + G00021 (R05991, EC 2.4.1.155). Catalysed by alpha-1,3(6)-mannosylglycoprotein beta-1,6-N-acetyl-glucosaminyltransferase: 108929747, mgat5 (108941965); mannosyl alpha-1,6-glycoprotein beta-1,6-N-acetyl-glucosaminyltransferase, isozyme B: mgat5b (108939929).
6) (GlcNAc)6 (Man)3 (Asn)1 <=> (GlcNAc)7 (Man)3 (Asn)1. Reaction R05992. No gene is listed for this step.
7) From the product of step 2: (GlcNAc)4 (Man)3 (Asn)1 <=> Core fucose. Reaction R05988. No gene is listed for this step.
8) Core fucose <=> (Gal)2 (GlcNAc)4 (LFuc)1 (Man)3 (Asn)1. 2 UDP-D-galactose + Core fucose <=> 2 UDP + G00017 (R05989, EC 2.4.1.38). Catalysed by beta-1,4-galactosyltransferase 1: 108925913, 108925916, 108927818, b4galt1l (108938816); beta-1,4-galactosyltransferase 2: b4galt2 (108935233).
9) (Gal)2 (GlcNAc)4 (LFuc)1 (Man)3 (Asn)1 <=> DS 3. 2 CMP-N-acetylneuraminate + G00017 <=> 2 CMP + DS 3 (R05990, EC 2.4.3.1). Catalysed by beta-galactoside alpha-2,6-sialyltransferase (sialyltransferase 1): st6gal1 (108934100).

Heme biosynthesis, animals and fungi, glycine => heme (module M00868, complete in this genome):
1) Glycine <=> 5-Aminolevulinate. Succinyl-CoA + Glycine <=> 5-Aminolevulinate + CoA + CO2 (R00830, EC 2.3.1.37). Catalysed by 5-aminolevulinate synthase: 108925535, alas1 (108929841), alas2 (108931236).
2) 5-Aminolevulinate <=> Porphobilinogen. 2 5-Aminolevulinate <=> Porphobilinogen + 2 H2O (R00036, EC 4.2.1.24). Catalysed by porphobilinogen synthase: alad (108929852).
3) Porphobilinogen <=> Hydroxymethylbilane. 4 Porphobilinogen + H2O <=> Hydroxymethylbilane + 4 Ammonia (R00084, EC 2.5.1.61). Catalysed by hydroxymethylbilane synthase: hmbs (108928797), hmbsa (108936288).
4) Hydroxymethylbilane <=> Uroporphyrinogen III. Hydroxymethylbilane <=> Uroporphyrinogen III + H2O (R03165, EC 4.2.1.75). Catalysed by uroporphyrinogen-III synthase: uros (108939482).
5) Uroporphyrinogen III <=> Coproporphyrinogen III. Uroporphyrinogen III <=> Coproporphyrinogen III + 4 CO2 (R03197, EC 4.1.1.37). Catalysed by uroporphyrinogen decarboxylase: urod (108935275).
6) Coproporphyrinogen III <=> Protoporphyrinogen IX. Reaction R03220. No gene is listed for this step.
7) Protoporphyrinogen IX <=> Protoporphyrin. Protoporphyrinogen IX + 3 Oxygen <=> Protoporphyrin + 3 Hydrogen peroxide (R03222, EC 1.3.3.4). Catalysed by protoporphyrinogen/coproporphyrinogen III oxidase: ppox (108919135).
8) Protoporphyrin <=> Heme. Protoporphyrin + Fe2+ <=> Heme + 2 H+ (R00310, EC 4.98.1.1). Catalysed by protoporphyrin/coproporphyrin ferrochelatase: fech (108932307).

Steroid hormone biosynthesis, cholesterol => pregnenolone => progesterone (module M00107, complete in this genome):
1) Cholesterol <=> 20alpha-Hydroxycholesterol. Cholesterol + Oxygen + 2 H+ + 2 Reduced adrenal ferredoxin <=> 20alpha-Hydroxycholesterol + H2O + 2 Oxidized adrenal ferredoxin (R01454, EC 1.14.15.6). Catalysed by cholesterol monooxygenase (side-chain-cleaving): 108926637.
2) 20alpha-Hydroxycholesterol <=> 20alpha,22beta-Dihydroxycholesterol. 20alpha-Hydroxycholesterol + Oxygen + 2 Reduced adrenal ferredoxin + 2 H+ <=> 20alpha,22beta-Dihydroxycholesterol + H2O + 2 Oxidized adrenal ferredoxin (R04854, EC 1.14.15.6). Catalysed by cholesterol monooxygenase (side-chain-cleaving): 108926637.
3) From the substrate of step 1: Cholesterol <=> 22(R)-Hydroxycholesterol. Cholesterol + Oxygen + 2 Reduced adrenal ferredoxin + 2 H+ <=> 22(R)-Hydroxycholesterol + H2O + 2 Oxidized adrenal ferredoxin (R02723, EC 1.14.15.6). Catalysed by cholesterol monooxygenase (side-chain-cleaving): 108926637.
4) 22(R)-Hydroxycholesterol <=> 20alpha,22beta-Dihydroxycholesterol. 22(R)-Hydroxycholesterol + Oxygen + 2 Reduced adrenal ferredoxin + 2 H+ <=> 20alpha,22beta-Dihydroxycholesterol + H2O + 2 Oxidized adrenal ferredoxin (R04855, EC 1.14.15.6). Catalysed by cholesterol monooxygenase (side-chain-cleaving): 108926637.
5) 20alpha,22beta-Dihydroxycholesterol <=> Pregnenolone. 20alpha,22beta-Dihydroxycholesterol + Oxygen + 2 Reduced adrenal ferredoxin + 2 H+ <=> 4-Methylpentanal + Pregnenolone + 2 H2O + 2 Oxidized adrenal ferredoxin (R03933, EC 1.14.15.6). Catalysed by cholesterol monooxygenase (side-chain-cleaving): 108926637.
6) Pregnenolone <=> Progesterone. Pregnenolone + NAD+ <=> Progesterone + NADH + H+ (R02216, EC 1.1.1.145, 5.3.3.1). Catalysed by 3beta-hydroxy-Delta5-steroid dehydrogenase / steroid Delta-isomerase: hsd3b1 (108937872).

Pyrimidine degradation, uracil => beta-alanine, thymine => 3-aminoisobutanoate (module M00046, complete in this genome):
1) Uracil <=> 5,6-Dihydrouracil. 5,6-Dihydrouracil + NADP+ <=> Uracil + NADPH + H+ (R00978, EC 1.3.1.2). Catalysed by dihydropyrimidine dehydrogenase (NADP+): dpyda (108935471).
2) 5,6-Dihydrouracil <=> 3-Ureidopropionate. 5,6-Dihydrouracil + H2O <=> 3-Ureidopropionate (R02269, EC 3.5.2.2). Catalysed by dihydropyrimidinase: dpys (108940692).
3) 3-Ureidopropionate <=> beta-Alanine. 3-Ureidopropionate + H2O <=> beta-Alanine + CO2 + Ammonia (R00905, EC 3.5.1.6). Catalysed by beta-ureidopropionase: upb1 (108921970).
4) New starting compound: Thymine <=> (R)-5,6-Dihydrothymine. (R)-5,6-Dihydrothymine + NADP+ <=> Thymine + NADPH + H+ (R01415, EC 1.3.1.2). Catalysed by dihydropyrimidine dehydrogenase (NADP+): dpyda.
5) (R)-5,6-Dihydrothymine <=> (R)-3-Ureidoisobutyrate. (R)-5,6-Dihydrothymine + H2O <=> (R)-3-Ureidoisobutyrate (R03055, EC 3.5.2.2). Catalysed by dihydropyrimidinase: dpys.
6) (R)-3-Ureidoisobutyrate <=> (R)-3-Amino-2-methylpropanoate. (R)-3-Ureidoisobutyrate + H2O <=> (R)-3-Amino-2-methylpropanoate + CO2 + Ammonia (R04666, EC 3.5.1.6). Catalysed by beta-ureidopropionase: upb1.

Tyrosine degradation, tyrosine => homogentisate (module M00044, complete in this genome):
1) L-Tyrosine <=> 3-(4-Hydroxyphenyl)pyruvate. L-Tyrosine + 2-Oxoglutarate <=> 3-(4-Hydroxyphenyl)pyruvate + L-Glutamate (R00734, EC 2.6.1.1, 2.6.1.5). Catalysed by tyrosine aminotransferase: tat; aspartate aminotransferase, cytoplasmic: got1 (108942587); aspartate aminotransferase, mitochondrial: got2 (108927189). Alternatively: L-Tyrosine + H2O + Oxygen <=> 3-(4-Hydroxyphenyl)pyruvate + Ammonia + Hydrogen peroxide (R00729, EC 1.4.3.2). Catalysed by L-amino-acid oxidase: il4i1 (108928687).
2) 3-(4-Hydroxyphenyl)pyruvate <=> Homogentisate. 3-(4-Hydroxyphenyl)pyruvate + Oxygen <=> Homogentisate + CO2 (R02521, EC 1.13.11.27). Catalysed by 4-hydroxyphenylpyruvate dioxygenase: hpda (108921319), hpdb (108921966).
3) Homogentisate <=> 4-Maleylacetoacetate. Homogentisate + Oxygen <=> 4-Maleylacetoacetate (R02519, EC 1.13.11.5). Catalysed by homogentisate 1,2-dioxygenase: hgd (108939711).
4) 4-Maleylacetoacetate <=> 4-Fumarylacetoacetate (R03181, EC 5.2.1.2). Catalysed by maleylacetoacetate isomerase: gstz1 (108941494).
5) 4-Fumarylacetoacetate <=> Acetoacetate + Fumarate. Acetoacetate + Fumarate <=> 4-Fumarylacetoacetate + H2O (R01364, EC 3.7.1.2). Catalysed by fumarylacetoacetase: fah (108940788).

Citrate cycle, second carbon oxidation, 2-oxoglutarate => oxaloacetate (module M00011, complete in this genome):
1) 2-Oxoglutarate + Enzyme N6-(lipoyl)lysine => [Dihydrolipoyllysine-residue succinyltransferase] S-succinyldihydrolipoyllysine. 2-Oxoglutarate + Thiamin diphosphate <=> 3-Carboxy-1-hydroxypropyl-ThPP + CO2 (R00621, EC 1.2.4.2). Catalysed by 2-oxoglutarate dehydrogenase E1 component: ogdhb (108933698), 108940325. Then: 3-Carboxy-1-hydroxypropyl-ThPP + Enzyme N6-(lipoyl)lysine <=> [Dihydrolipoyllysine-residue succinyltransferase] S-succinyldihydrolipoyllysine + Thiamin diphosphate (R03316, EC 1.2.4.2). Catalysed by 2-oxoglutarate dehydrogenase E1 component: ogdhb, 108940325. Alternatively: 2-Oxoglutarate + Enzyme N6-(lipoyl)lysine <=> [Dihydrolipoyllysine-residue succinyltransferase] S-succinyldihydrolipoyllysine + CO2 (R01700, EC 1.2.4.2). Catalysed by 2-oxoglutarate dehydrogenase E1 component: ogdhb, 108940325.
2) [Dihydrolipoyllysine-residue succinyltransferase] S-succinyldihydrolipoyllysine => Succinyl-CoA + Enzyme N6-(dihydrolipoyl)lysine. Succinyl-CoA + Enzyme N6-(dihydrolipoyl)lysine <=> CoA + [Dihydrolipoyllysine-residue succinyltransferase] S-succinyldihydrolipoyllysine (R02570, EC 2.3.1.61). Catalysed by 2-oxoglutarate dehydrogenase E2 component (dihydrolipoamide succinyltransferase): dlst.
3) Enzyme N6-(dihydrolipoyl)lysine <=> Enzyme N6-(lipoyl)lysine. Reaction R07618 (dld), as in step 7 of module M00032.
4) Succinyl-CoA <=> Succinate. GTP + Succinate + CoA <=> GDP + Orthophosphate + Succinyl-CoA (R00432, EC 6.2.1.4). Catalysed by succinyl-CoA synthetase alpha subunit: suclg1 (108924517); succinyl-CoA synthetase beta subunit: suclg2 (108923443), sucla2 (108926905). Alternatively: ITP + Succinate + CoA <=> IDP + Orthophosphate + Succinyl-CoA (R00727, EC 6.2.1.4). Catalysed by succinyl-CoA synthetase alpha subunit: suclg1; succinyl-CoA synthetase beta subunit: suclg2, sucla2.
5) Succinate <=> Fumarate. Quinone + Succinate <=> Hydroquinone + Fumarate (R02164, EC 1.3.5.1). Catalysed by succinate dehydrogenase (ubiquinone) flavoprotein subunit: sdha (108931739); succinate dehydrogenase (ubiquinone) cytochrome b560 subunit: sdhc (108937816); succinate dehydrogenase (ubiquinone) membrane anchor subunit: sdhdb (108928640).
6) Fumarate <=> (S)-Malate. (S)-Malate <=> Fumarate + H2O (R01082, EC 4.2.1.2). Catalysed by fumarate hydratase, class II: fh (108939483).
7) (S)-Malate <=> Oxaloacetate. (S)-Malate + NAD+ <=> Oxaloacetate + NADH + H+ (R00342, EC 1.1.1.37). Catalysed by malate dehydrogenase: mdh1ab (108927100), 108933708; malate dehydrogenase: mdh2 (108928129).

Pyrimidine deoxyribonucleotide biosynthesis, UDP => dTTP (module M00938, complete in this genome):
1) UDP <=> dUDP. Reaction R02018 (rrm1, rrm2b, rrm2), as in step 7 of module M00053.
2) dUDP <=> dUTP. Reaction R02331 (nme7, nme4, nme6, 108932941, nme2a, nme3, ak9), as in step 8 of module M00053.
3) dUTP <=> dUMP. dUTP + H2O <=> dUMP + Diphosphate (R02100, EC 3.6.1.23). Catalysed by dUTP diphosphatase: 108941101, dut (108942015).
4) dUMP <=> dTMP. dUMP + 5,10-Methylenetetrahydrofolate <=> Dihydrofolate + dTMP (R02101, EC 2.1.1.45). Catalysed by thymidylate synthase: tyms (108937066).
5) dTMP <=> dTDP. ATP + dTMP <=> ADP + dTDP (R02094, EC 2.7.4.9). Catalysed by dTMP kinase: dtymk (108921541).
6) dTDP <=> dTTP. ATP + dTDP <=> ADP + dTTP (R02093, EC 2.7.4.6). Catalysed by nucleoside-diphosphate kinase: nme7, nme4, nme6, 108932941, nme2a, nme3; adenylate/nucleoside-diphosphate kinase: ak9.

CMP-Neu5Ac/Neu5Gc biosynthesis, animals, UDP-GlcNAc => CMP-Neu5Ac => CMP-Neu5Gc (module M00955, complete in this genome):
1) UDP-N-acetyl-alpha-D-glucosamine <=> N-Acetyl-D-mannosamine. UDP-N-acetyl-alpha-D-glucosamine + H2O <=> N-Acetyl-D-mannosamine + UDP (R00414, EC 3.2.1.183). Catalysed by bifunctional UDP-N-acetylglucosamine 2-epimerase / N-acetylmannosamine kinase: gne (108938829).
2) N-Acetyl-D-mannosamine <=> N-Acetyl-D-mannosamine 6-phosphate. ATP + N-Acetyl-D-mannosamine <=> ADP + N-Acetyl-D-mannosamine 6-phosphate (R02705, EC 2.7.1.60). Catalysed by bifunctional UDP-N-acetylglucosamine 2-epimerase / N-acetylmannosamine kinase: gne.
3) N-Acetyl-D-mannosamine 6-phosphate <=> N-Acetylneuraminate 9-phosphate. N-Acetylneuraminate 9-phosphate + Orthophosphate <=> N-Acetyl-D-mannosamine 6-phosphate + Phosphoenolpyruvate + H2O (R04435, EC 2.5.1.56, 2.5.1.57). Catalysed by sialic acid synthase: 108920829.
4) N-Acetylneuraminate 9-phosphate <=> N-Acetylneuraminate. N-Acetylneuraminate 9-phosphate + H2O <=> N-Acetylneuraminate + Orthophosphate (R01805, EC 3.1.3.29). Catalysed by N-acylneuraminate-9-phosphatase: nanp (108925845).
5) N-Acetylneuraminate <=> CMP-N-acetylneuraminate. CTP + N-Acetylneuraminate <=> Diphosphate + CMP-N-acetylneuraminate (R01117, EC 2.7.7.43). Catalysed by N-acylneuraminate/3-deoxy-D-glycero-D-galacto-nononate cytidylyltransferase: cmas (108935968).
6) CMP-N-acetylneuraminate <=> CMP-N-glycoloylneuraminate. CMP-N-acetylneuraminate + 2 Ferrocytochrome b5 + Oxygen + 2 H+ <=> CMP-N-glycoloylneuraminate + 2 Ferricytochrome b5 + H2O (R01115, EC 1.14.18.2). Catalysed by CMP-N-acetylneuraminate monooxygenase: cmah (108936309).

Urea cycle (module M00029, complete in this genome):
1) Ammonia <=> Carbamoyl phosphate. 2 ATP + Ammonia + CO2 + H2O <=> 2 ADP + Orthophosphate + Carbamoyl phosphate (R00149, EC 6.3.4.16). Catalysed by carbamoyl-phosphate synthase (ammonia): cps1 (108922278).
